One subsystem of R. opacus PD630 (LBLQMM/RhodococcusGSM), a genome-scale metabolic model of an organism or community that the file does not name: 10 reactions and 19 genes.
The model file names no subsystems; reactions are grouped by the subsystem or pathway that their identifiers have in BiGG, VMH, KEGG or MetaCyc, so a group may be only a fragment of its pathway.

- L-Alanine ⇌ D-Alanine in the cytosol. Alanine racemase (EC 5.1.1.1), encoded by WP_005239745.1.
- D-Alanine + FAD + H2O → FADH2 + Ammonium + Pyruvate in the cytosol. D-Amino acid dehydrogenase (EC 1.4.99.1), encoded by WP_025432946.1 or WP_025433631.1.
- 2-Oxoglutarate + L-Alanine ⇌ L-Glutamate + Pyruvate in the cytosol. L-alanine transaminase (EC 2.6.1.2), encoded by WP_005239188.1 or WP_005240147.1 or WP_005249323.1.
- 2-Oxoglutarate + L-Aspartate ⇌ L-Glutamate + Oxaloacetate in the cytosol. Aspartate transaminase (EC 2.6.1.1), encoded by WP_005238257.1 or WP_005239188.1 or WP_005239926.1 or WP_005240147.1 or WP_005244454.1 or WP_005250042.1.
- L-Asparagine + H2O → L-Aspartate + Ammonium in the periplasm. L-asparaginase (EC 3.5.1.1, 3.5.1.38, 3.5.5.4), encoded by WP_005245583.1.
- L-Asparagine + H2O → L-Aspartate + Ammonium in the cytosol. L-asparaginase (EC 3.5.1.1, 3.5.1.38, 3.5.5.4), encoded by WP_005244922.1 or WP_005245583.1 or WP_025432017.1.
- L-Aspartate + ATP + L-Glutamine + H2O → AMP + L-Asparagine + L-Glutamate + H+ + Diphosphate in the cytosol. Asparagine synthase (glutamine-hydrolysing) (EC 6.3.5.4), encoded by WP_005244070.1 or WP_005247722.1.
- L-Aspartate + ATP + Ammonium → AMP + L-Asparagine + H+ + Diphosphate in the cytosol. Asparagine synthetase (EC 6.3.1.1, 6.3.5.4), encoded by WP_005245583.1.
- L-Aspartate + H2O + O2 → Hydrogen peroxide + Ammonium + Oxaloacetate in the cytosol. L-aspartate oxidase (EC 1.4.3.16, 1.4.3.2), encoded by WP_005247538.1.
- L-Aspartate → Fumarate + Ammonium in the cytosol. L-aspartase (EC 4.3.1.1), encoded by WP_025431758.1 or WP_025431778.1 or WP_025432018.1.

Genes: WP_005239745.1, WP_005239188.1, WP_005240147.1, WP_005249323.1, WP_005244922.1, WP_005245583.1, WP_025432017.1, WP_005244070.1, WP_005247722.1, WP_005247538.1, WP_025431758.1, WP_025431778.1, WP_025432018.1, WP_005238257.1, WP_005239926.1, WP_005244454.1, WP_005250042.1, WP_025432946.1, WP_025433631.1

Subsystem: Alanine and Aspartate Metabolism